AGORA2 Streptococcus mutans A9: Fatty acid oxidation
Organism: Streptococcus mutans A9
8 reactions and 4 genes.

1. Acylcoa Hydrolase, Cis, Cis-11, 14-Eicosadienoyl Coenzyme A (CE4843HYDc)
   cis,cis-11,14-eicosadienoyl-CoA + H2O => CoA + Cis,Cis-11,14-Eicosadienoic Acid + H+  (cytosol)
   Genes: WP_002265175.1 or SMU54_RS00700

2. (13Z,16Z)-Docosadi-13,16-enoyl-CoA hydrolase (DCOAH)
   (13Z,16Z)-Docosadi-13,16-enoyl-CoA + H2O <=> CoA + 13,16-Docosadienoic acid + 2 H+  (cytosol)
   Genes: SMU54_RS00700 or WP_002265175.1

3. fatty-acyl-ACP hydrolase (FA80ACPHi), EC 3.1.2.21
   H2O + Octanoyl-ACP (n-C8:0ACP) => acyl carrier protein + H+ + octanoate (n-C8:0)  (cytosol)
   Genes: WP_002265175.1 or SMU54_RS00700

4. Acetyl Coenzyme A Acp Transacylase (ACOATA), EC 2.3.1.38
   acyl carrier protein + Acetyl-CoA <=> Acetyl-ACP + CoA  (cytosol)
   Genes: SMU54_RS05550 and SMU54_RS05575

5. fatty-acyl-ACP hydrolase (FAACPH)
   Decanoyl-ACP (n-C10:0ACP) + H2O <=> acyl carrier protein + caprate + H+  (cytosol)
   Genes: WP_002265175.1 or SMU54_RS00700

6. Palmitoyl Coenzyme A Hydrolase (HMR_0366), EC 3.1.2.2
   clupanodonyl CoA + H2O => clupanodonic acid + CoA + H+  (cytosol)
   Genes: SMU54_RS00700 or WP_002265175.1

7. Palmitoyl Coenzyme A Hydrolase (HMR_0382), EC 3.1.2.2
   11Z,14Z,17Z-Eicosatrienoyl Coenzyme A + H2O => 11,14,17-Eicosatrienoic acid + CoA + H+  (cytosol)
   Genes: SMU54_RS00700 or WP_002265175.1

8. Palmitoyl Coenzyme A Hydrolase (HMR_0414), EC 3.1.2.2
   adrenyl coenzyme A + H2O => adrenic acid + CoA + H+  (cytosol)
   Genes: SMU54_RS00700 or WP_002265175.1

Genes: SMU54_RS05550, SMU54_RS05575, WP_002265175.1, SMU54_RS00700